dTMP de novo biosynthesis (mitochondrial) in an organism or community that the file does not name
Subsystem of IAI1 (AuReMe/MeneVal), a genome-scale metabolic model of an organism or community that the file does not name. It holds 3 reactions and 5 genes.

reaction | equation | compartment | EC | gene rule | PMID
dihydrofolate reductase | a 7,8-dihydrofolate + NADPH + H+ → a tetrahydrofolate + NADP+ | cytosol | - | (ECIAI1_0050) or (ECIAI1_1656) | -
serine hydroxymethyltransferase | L-serine + a tetrahydrofolate ⇌ a 5,10-methylenetetrahydrofolate + glycine + H2O | cytosol | - | ECIAI1_2604 | -
thymidylate synthetase | a 5,10-methylenetetrahydrofolate + dUMP → dTMP + a 7,8-dihydrofolate | cytosol | - | (ECIAI1_2935) or (ECIAI1_4041) | -

Genes: ECIAI1_0050, ECIAI1_1656, ECIAI1_2604, ECIAI1_2935, ECIAI1_4041